Reactions with no subsystem in Thermotoga maritima MSB8 (part 1 of 2)
Subsystem of Thermotoga maritima MSB8_GCF_000008545.1.seed (wupeng1998/PEAR), a genome-scale metabolic model of Thermotoga maritima MSB8. It holds 207 reactions and 158 genes.

reaction | equation | compartment | EC | gene rule | PMID
rxn12637_c0: aminopeptidase | H2O + gly-asp-L ⇌ Glycine + L-Aspartate | cytosol | 3.4.13.18 | WP_004081791.1 | -
rxn12846_c0: Gly-Phe aminopeptidase | H2O + Gly-Phe ⇌ Glycine + L-Phenylalanine | cytosol | 3.4.11.2 | WP_004081791.1 | -
rxn12641_c0: aminopeptidase | H2O + L-alanylglycine ⇌ Glycine + L-Alanine | cytosol | 3.4.13.18 | WP_004081791.1 | -
rxn12847_c0: Gly-Try aminopeptidase | H2O + Gly-Tyr ⇌ Glycine + L-Tyrosine | cytosol | 3.4.11.2 | WP_004081791.1 | -
rxn12646_c0: aminopeptidase | H2O + Gly-Gln ⇌ Glycine + L-Glutamine | cytosol | 3.4.13.18 | WP_004081791.1 | -
rxn12844_c0: Gly-Cys aminopeptidase | H2O + Gly-Cys ⇌ Glycine + L-Cysteine | cytosol | 3.4.11.2 | WP_004081791.1 | -
rxn12634_c0: methionyl aminopeptidase | H2O + gly-glu-L ⇌ L-Glutamate + Glycine | cytosol | - | WP_004081791.1 | -
rxn01210_c0: 10-Formyltetrahydrofolate:L-glutamate ligase (ADP-forming) | ATP + L-Glutamate + 10-Formyltetrahydrofolate → ADP + Phosphate + H+ + 10-Formyl-THF-L-glutamate | cytosol | 6.3.2.12, 6.3.2.17 | WP_010865066.1 and WP_010865066.1 | -
rxn12640_c0: methionyl aminopeptidase | H2O + ala-L-glu-L ⇌ L-Glutamate + L-Alanine | cytosol | - | WP_004081791.1 | -
rxn05296_c0: Protein synthesis (B. subtilis) | 0.493258 L-Glutamate + 0.773571 Glycine + 0.505647 L-Alanine + 0.611733 L-Lysine + 0.280313 L-Aspartate + 0.365491 L-Arginine + 0.493258 L-Glutamine + 0.409629 L-Serine + 0.214494 L-Methionine + 0.102988 L-Tryptophan + 0.332968 L-Phenylalanine + 0.209848 L-Tyrosine + 0.107634 L-Cysteine + 0.656645 L-Leucine + 0.154869 L-Histidine + 0.304318 L-Proline + 0.280313 L-Asparagine + 0.581533 L-Valine + 0.353101 L-Threonine + 0.511068 L-Isoleucine ⇌ Protein + 7.74268 H2O | cytosol | - | (WP_004080372.1 and WP_004082221.1 and WP_004080396.1 and WP_004082897.1 and WP_004081224.1 and WP_004081016.1 and WP_004081510.1 and WP_004081830.1 and WP_004081742.1 and WP_004081798.1 and WP_004081803.1 and WP_004080936.1 and WP_004081809.1 and WP_004082031.1 and WP_004080983.1 and WP_004081785.1 and WP_004081735.1 and WP_004081712.1 and WP_004081822.1 and WP_004082761.1 and WP_004082029.1 and WP_004081828.1 and WP_004081837.1 and WP_004079969.1 and WP_004081738.1 and WP_004081835.1 and WP_004082363.1 and WP_004081488.1 and WP_004080362.1 and WP_004081816.1 and WP_004079967.1 and WP_004081758.1 and WP_004080743.1 and WP_004081463.1 and WP_004081832.1 and WP_004082956.1 and WP_004081811.1 and WP_004081557.1 and WP_004081797.1 and WP_004081989.1 and WP_004081834.1 and WP_004082796.1 and WP_004081515.1 and WP_004081612.1 and WP_010865350.1 and WP_004081384.1 and WP_004082168.1 and WP_004081818.1 and WP_004081979.1 and WP_004081511.1 and WP_004081804.1 and WP_004082894.1 and WP_233417794.1 and WP_004081227.1 and WP_004081787.1 and WP_004081843.1 and WP_004080832.1 and WP_008195245.1 and WP_041426931.1 and WP_004081777.1 and WP_004081780.1 and (WP_004081547.1 or WP_004082426.1) and WP_004082200.1 and WP_008193812.1 and WP_004081846.1 and WP_004080838.1 and WP_004081783.1 and WP_004081826.1 and WP_004081577.1 and WP_004081820.1 and WP_004081746.1 and WP_004081814.1) or WP_004081509.1 or WP_004082103.1 or WP_010865151.1 or WP_004081512.1 | -
bio1: GramPositiveBiomass | 0.026 DNA + 0.5284 Protein + 0.0655 mRNA + 0.00719123 CoA + 0.00719123 ACP + 0.00719123 NAD + 0.00719123 NADP + 0.00719123 K+ + 0.00719123 Mg + 0.00719123 fe3 + 0.00719123 Ca2+ + 0.00719123 Cl- + 0.00719123 Co2+ + 0.00719123 Cu2+ + 0.00719123 FAD + 0.00719123 Fe2+ + 0.00719123 Mn2+ + 0.00719123 Sulfate + 0.00719123 Zn2+ + 0.00719123 Pyridoxal phosphate + 0.00719123 Riboflavin + 0.00719123 S-Adenosyl-L-methionine + 0.00719123 10-Formyltetrahydrofolate + 0.00719123 Tetrahydrofolate + 0.00719123 5-Methyltetrahydrofolate + 0.00719123 GSH + 0.00719123 Heme + 0.00719123 Siroheme + 0.00719123 Spermidine + 0.00719123 Putrescine + 0.00719123 TPP + 0.00719123 Ubiquinone-8 + 0.00719123 2-Demethylmenaquinone 8 + 0.00719123 Menaquinone 8 + 0.00719123 Calomide + 0.00719123 BIOT + 0.00719123 UDP-N-acetylglucosamine + 0.00719123 FMN + 0.0250821 Stearoylcardiolipin (B. subtilis) + 0.0250821 Phosphatidylglycerol dioctadecanoyl + 0.0250821 phosphatidylethanolamine dioctadecanoyl + 0.00309376 Stearoyllipoteichoic acid (n=24), linked, unsubstituted + 0.00309376 Stearoyllipoteichoic acid (n=24), linked, glucose substituted + 0.00309376 Stearoyllipoteichoic acid (n=24), linked, N-acetyl-D-glucosamine + 0.00309376 Stearoyllipoteichoic acid (n=24), linked, D-alanine substituted + 0.00309376 glycerol teichoic acid (n=45), linked, unsubstituted + 0.00309376 glycerol teichoic acid (n=45), linked, D-ala substituted + 0.00309376 glycerol teichoic acid (n=45), linked, glucose substituted + 0.00309376 tcam + 0.00309376 Bactoprenyl diphosphate + 0.00309376 Peptidoglycan polymer (n subunits) + 41.257 ATP + 41.257 H+ → 0.00719123 apo-ACP + 41.2498 Phosphate + 0.00719123 Dimethylbenzimidazole + 0.00719123 Cobinamide + 0.012375 Peptidoglycan polymer (n-1 subunits) + 41.257 H2O + 41.257 ADP + Biomass | cytosol | - | - | -
rxn10199_c0: Peptidoglycan subunit synthesis | Undecaprenyl-diphospho-N-acetylmuramoyl--N-acetylglucosamine-L-ala-D-glu-meso-2-6-diaminopimeloyl-D-ala-D-ala + Peptidoglycan polymer (n-1 subunits) ⇌ Bactoprenyl diphosphate + Peptidoglycan polymer (n subunits) | cytosol | - | WP_004080706.1 | -
rxn10195_c0: Teichoic acid (glucose substituted) export | Prenol-45n teichoic acid-glucose substituted + Peptidoglycan polymer (n-1 subunits) → H+ + Undecaprenylphosphate + glycerol teichoic acid (n=45), linked, glucose substituted | cytosol | 3.6.3.40 | - | -
rxn10194_c0: Teichoic acid (unsubstituted) export | Prenol-45n teichoic acid + Peptidoglycan polymer (n-1 subunits) → H+ + Undecaprenylphosphate + glycerol teichoic acid (n=45), linked, unsubstituted | cytosol | 3.6.3.40 | - | -
rxn10196_c0: Teichoic acid (D-alanine substituted) export | Prenol-45n teichoic acid-alanine substituted + Peptidoglycan polymer (n-1 subunits) → H+ + Undecaprenylphosphate + glycerol teichoic acid (n=45), linked, D-ala substituted | cytosol | 3.6.3.40 | - | -
rxn12644_c0: methionyl aminopeptidase | H2O + ala-L-Thr-L ⇌ L-Alanine + L-Threonine | cytosol | - | WP_004081791.1 | -
rxn12639_c0: aminopeptidase | H2O + Ala-Gln ⇌ L-Alanine + L-Glutamine | cytosol | 3.4.13.18 | WP_004081791.1 | -
rxn12633_c0: aminopeptidase | H2O + ala-L-asp-L ⇌ L-Alanine + L-Aspartate | cytosol | 3.4.13.18 | WP_004081791.1 | -
rxn12642_c0: aminopeptidase | H2O + Ala-His ⇌ L-Alanine + L-Histidine | cytosol | 3.4.13.18 | WP_004081791.1 | -
rxn12636_c0: methionyl aminopeptidase | H2O + H+ + met-L-ala-L ⇌ L-Alanine + L-Methionine | cytosol | - | WP_004081791.1 | -
rxn11251_c0: UDP-N-acetylmuramate-alanine ligase | ATP + L-Alanine + UDP-MurNAc → H2O + ADP + Phosphate + UDP-N-acetylmuramoyl-L-alanine | cytosol | - | - | -
rxn12635_c0: aminopeptidase | H2O + Gly-Met ⇌ Glycine + L-Methionine | cytosol | 3.4.13.18 | WP_004081791.1 | -
rxn12845_c0: Gly-Leu aminopeptidase | H2O + Gly-Leu ⇌ Glycine + L-Leucine | cytosol | 3.4.11.2 | WP_004081791.1 | -
rxn12645_c0: methionyl aminopeptidase | H2O + gly-asn-L ⇌ Glycine + L-Asparagine | cytosol | - | WP_004081791.1 | -
rxn01816_c0: O-Succinyl-L-homoserine succinate-lyase (adding cysteine) | Succinate + H+ + Cystathionine ⇌ L-Cysteine + O-Succinyl-L-homoserine | cytosol | 2.5.1.48 | WP_004079973.1 | -
rxn09310_c0: thiazole phosphate synthesis | ATP + L-Tyrosine + L-Cysteine + 1-deoxy-D-xylulose5-phosphate → 4-Hydroxy-benzylalcohol + H2O + CO2 + PPi + AMP + L-Alanine + 2 H+ + 4-Methyl-5--2-phosphoethyl-thiazole | cytosol | - | - | -
rxn12239_c0: 4-hydroxy-benzyl-alcohol dehydrogenase | NAD + 4-Hydroxy-benzylalcohol → NADH + H+ + p-Hydroxybenzaldehyde | cytosol | - | - | -
rxn08807_c0: Lysophospholipase L1 (2-acylglycerophosphoethanolamine, n-C16:1) (periplasm) | H2O + 1-Acyl-sn-glycero-3-phosphoethanolamine hexadec-9-enoyl ⇌ H+ + Glycerophosphoethanolamine + hexadecenoate | cytosol | 3.1.1.5 | WP_004081546.1 | -
rxn08838_c0: Lysophospholipase L2 (2-acylglycerophosphoethanolamine, n-C12:0) | H2O + 2-Acyl-sn-glycero-3-phosphoethanolamine dodecanoyl ⇌ H+ + Glycerophosphoethanolamine + ddca | cytosol | 3.1.1.5 | WP_004081546.1 | -
rxn08809_c0: Lysophospholipase L1 (2-acylglycerophosphoethanolamine, n-C18:1) (periplasm) | H2O + L-2-Lysophosphatidylethanolamine ⇌ H+ + Glycerophosphoethanolamine + octadecenoate | cytosol | 3.1.1.5 | WP_004081546.1 | -
rxn08841_c0: Lysophospholipase L2 (2-acylglycerophosphoethanolamine, n-C16:0) | H2O + 2-Acyl-sn-glycero-3-phosphoethanolamine (n-C16:0) ⇌ H+ + Palmitate + Glycerophosphoethanolamine | cytosol | 3.1.1.5 | WP_004081546.1 | -
rxn08799_c0: Lysophospholipase L1 (2-acylglycerophosphotidate, n-C16:0) (periplasm) | H2O + 1-hexadecanoyl-sn-glycerol 3-phosphate ⇌ 2 H+ + Glycerol-3-phosphate + Palmitate | cytosol | 3.1.1.5 | WP_004081546.1 | -
rxn10262_c0: isopentadecanoyl-CDPdiacylglycerol:sn-glycerol-3-phosphate 3-phosphatidyltransferase | Glycerol-3-phosphate + CDP-1,2-diisopentadecanoylglycerol ⇌ CMP + Diisopentadecanoylphosphatidylglycerophosphate | cytosol | 2.7.8.5 | WP_004082412.1 | -
rxn08817_c0: Lysophospholipase L2 (2-acylglycerophosphotidate, n-C12:0) | H2O + 2-dodecanoyl-sn-glycerol 3-phosphate ⇌ 2 H+ + Glycerol-3-phosphate + ddca | cytosol | 3.1.1.5 | WP_004081546.1 | -
rxn08796_c0: Lysophospholipase L1 (2-acylglycerophosphotidate, n-C12:0) (periplasm) | H2O + 1-dodecanoyl-sn-glycerol 3-phosphate ⇌ H+ + Glycerol-3-phosphate + ddca | cytosol | 3.1.1.5 | WP_004081546.1 | -
rxn08823_c0: Lysophospholipase L2 (2-acylglycerophosphotidate, n-C18:1) | H2O + 2-octadec-11-enoyl-sn-glycerol 3-phosphate ⇌ 2 H+ + Glycerol-3-phosphate + octadecenoate | cytosol | 3.1.1.5 | WP_004081546.1 | -
rxn08802_c0: Lysophospholipase L1 (2-acylglycerophosphotidate, n-C18:1) (periplasm) | H2O + 1-octadec-11-enoyl-sn-glycerol 3-phosphate ⇌ 2 H+ + Glycerol-3-phosphate + octadecenoate | cytosol | 3.1.1.5 | WP_004081546.1 | -
rxn10263_c0: anteisopentadecanoyl-CDPdiacylglycerol:sn-glycerol-3-phosphate 3-phosphatidyltransferase | Glycerol-3-phosphate + CDP-1,2-dianteisopentadecanoylglycerol ⇌ CMP + Dianteisopentadecanoylphosphatidylglycerophosphate | cytosol | 2.7.8.5 | WP_004082412.1 | -
rxn09111_c0: Phosphatidylglycerol synthase (n-C16:0) | Glycerol-3-phosphate + CDP-1,2-dihexadecanoylglycerol ⇌ CMP + Phosphatidylglycerophosphate dihexadecanoyl | cytosol | 2.7.8.5 | WP_004082412.1 | -
rxn09114_c0: Phosphatidylglycerol synthase (n-C18:1) | Glycerol-3-phosphate + CDP-1,2-dioctadec-11-enoylglycerol ⇌ CMP + Phosphatidylglycerophosphate dioctadec-11-enoyl | cytosol | 2.7.8.5 | WP_004082412.1 | -
rxn08822_c0: Lysophospholipase L2 (2-acylglycerophosphotidate, n-C18:0) | H2O + 2-octadecanoyl-sn-glycerol 3-phosphate ⇌ 2 H+ + Glycerol-3-phosphate + ocdca | cytosol | 3.1.1.5 | WP_004081546.1 | -
rxn08801_c0: Lysophospholipase L1 (2-acylglycerophosphotidate, n-C18:0) (periplasm) | H2O + 1-octadecanoyl-sn-glycerol 3-phosphate ⇌ H+ + Glycerol-3-phosphate + ocdca | cytosol | 3.1.1.5 | WP_004081546.1 | -
rxn10264_c0: isohexadecanoyl-CDPdiacylglycerol:sn-glycerol-3-phosphate 3-phosphatidyltransferase | Glycerol-3-phosphate + CDP-1,2-diisohexadecanoylglycerol ⇌ CMP + Diisohexadecanoylphosphatidylglycerophosphate | cytosol | 2.7.8.5 | WP_004082412.1 | -
rxn08821_c0: Lysophospholipase L2 (2-acylglycerophosphotidate, n-C16:1) | H2O + 2-hexadec-9-enoyl-sn-glycerol 3-phosphate ⇌ 2 H+ + Glycerol-3-phosphate + hexadecenoate | cytosol | 3.1.1.5 | WP_004081546.1 | -
rxn08546_c0: glycerol-3-phosphate acyltransferase (C12:0) | Glycerol-3-phosphate + Dodecanoyl-ACP → ACP + 1-dodecanoyl-sn-glycerol 3-phosphate | cytosol | 2.3.1.15 | WP_004081111.1 or WP_004082810.1 | -
rxn08017_c0: acyl-[acyl-carrier-protein] synthetase  (n-C16:1) | ATP + ACP + hexadecenoate → PPi + AMP + 2 H+ + Hexadecenoyl-ACP | cytosol | 6.2.1.20 | WP_004081111.1 or WP_004082810.1 | -
rxn08020_c0: laurate-[acyl-carrier-protein] ligase | ATP + ddca + ACP → PPi + AMP + H+ + Dodecanoyl-ACP | cytosol | 6.2.1.20 | WP_004081111.1 or WP_004082810.1 | -
rxn08015_c0: acyl-[acyl-carrier-protein] synthetase  (n-C14:1) | ATP + ACP + tetradecenoate → PPi + AMP + 2 H+ + Tetradecenoyl-ACP | cytosol | 6.2.1.20 | WP_004081111.1 or WP_004082810.1 | -
rxn08548_c0: glycerol-3-phosphate acyltransferase (C14:1) | 2 H+ + Glycerol-3-phosphate + Tetradecenoyl-ACP → ACP + 1-tetradec-7-enoyl-sn-glycerol 3-phosphate | cytosol | 2.3.1.15 | WP_004081111.1 or WP_004082810.1 | -
rxn08798_c0: Lysophospholipase L1 (2-acylglycerophosphotidate, n-C14:1) (periplasm) | H2O + 1-tetradec-7-enoyl-sn-glycerol 3-phosphate → 2 H+ + Glycerol-3-phosphate + tetradecenoate | cytosol | 3.1.1.5 | WP_004081546.1 | -
rxn09113_c0: Phosphatidylglycerol synthase (n-C18:0) | Glycerol-3-phosphate + CDP-1,2-dioctadecanoylglycerol ⇌ CMP + Phosphatidylglycerophosphate dioctadecanoyl | cytosol | 2.7.8.5 | WP_004082412.1 | -
rxn09106_c0: phosphatidylglycerol phosphate phosphatase (n-C18:0) | H2O + Phosphatidylglycerophosphate dioctadecanoyl → Phosphate + H+ + Phosphatidylglycerol dioctadecanoyl | cytosol | 3.1.3.27 | - | -
rxn10336_c0: stearoyl-cardiolipin synthase | 2 Phosphatidylglycerol dioctadecanoyl → Glycerol + Stearoylcardiolipin (B. subtilis) | cytosol | - | - | -
rxn08820_c0: Lysophospholipase L2 (2-acylglycerophosphotidate, n-C16:0) | H2O + 2-hexadecanoyl-sn-glycerol 3-phosphate ⇌ 2 H+ + Glycerol-3-phosphate + Palmitate | cytosol | 3.1.1.5 | WP_004081546.1 | -
rxn09110_c0: Phosphatidylglycerol synthase (n-C14:1) | Glycerol-3-phosphate + CDP-1,2-ditetradec-7-enoylglycerol ⇌ CMP + Phosphatidylglycerophosphate ditetradec-7-enoyl | cytosol | 2.7.8.5 | WP_004082412.1 | -
rxn08818_c0: Lysophospholipase L2 (2-acylglycerophosphotidate, n-C14:0) | H2O + 2-tetradecanoyl-sn-glycerol 3-phosphate ⇌ 2 H+ + Glycerol-3-phosphate + Myristic acid | cytosol | 3.1.1.5 | WP_004081546.1 | -
rxn08668_c0: Glycerophosphodiester phosphodiesterase (Glycerophosphoserine) | H2O + Glycerophosphoserine ⇌ L-Serine + H+ + Glycerol-3-phosphate | cytosol | 3.1.4.46 | WP_004082090.1 | -
rxn09210_c0: Phosphatidylserine syntase (n-C18:0) | L-Serine + CDP-1,2-dioctadecanoylglycerol → CMP + 2 H+ + phosphatidylserine dioctadecanoyl | cytosol | 2.7.8.8 | - | -
rxn09202_c0: Phosphatidylserine decarboxylase (n-C18:0) | phosphatidylserine dioctadecanoyl + 2 H+ → CO2 + phosphatidylethanolamine dioctadecanoyl | cytosol | 4.1.1.65 | - | -
rxn10260_c0: anteisoheptadecanoyl-CDPdiacylglycerol:sn-glycerol-3-phosphate 3-phosphatidyltransferase | Glycerol-3-phosphate + CDP-1,2-dianteisoheptadecanoylglycerol ⇌ CMP + Dianteisoheptadecanoylphosphatidylglycerophosphate | cytosol | 2.7.8.5 | WP_004082412.1 | -
rxn09109_c0: Phosphatidylglycerol synthase (n-C14:0) | Glycerol-3-phosphate + CDP-1,2-ditetradecanoylglycerol ⇌ CMP + Phosphatidylglycerophosphate ditetradecanoyl | cytosol | 2.7.8.5 | WP_004082412.1 | -
rxn10259_c0: isoheptadecanoyl-CDPdiacylglycerol:sn-glycerol-3-phosphate 3-phosphatidyltransferase | Glycerol-3-phosphate + CDP-1,2-diisoheptadecanoylglycerol ⇌ CMP + Diisoheptadecanoylphosphatidylglycerophosphate | cytosol | 2.7.8.5 | WP_004082412.1 | -
rxn08549_c0: glycerol-3-phosphate acyltransferase (C16:0) | 2 H+ + Glycerol-3-phosphate + Palmitoyl-ACP → ACP + 1-hexadecanoyl-sn-glycerol 3-phosphate | cytosol | 2.3.1.15 | WP_004081111.1 or WP_004082810.1 | -
rxn08800_c0: Lysophospholipase L1 (2-acylglycerophosphotidate, n-C16:1) (periplasm) | H2O + 1-hexadec-9-enoyl-sn-glycerol 3-phosphate ⇌ 2 H+ + Glycerol-3-phosphate + hexadecenoate | cytosol | 3.1.1.5 | WP_004081546.1 | -
rxn10261_c0: isotetradecanoyl-CDPdiacylglycerol:sn-glycerol-3-phosphate 3-phosphatidyltransferase | Glycerol-3-phosphate + CDP-1,2-diisotetradecanoylglycerol ⇌ CMP + Diisotetradecanoylphosphatidylglycerophosphate | cytosol | 2.7.8.5 | WP_004082412.1 | -
rxn08797_c0: Lysophospholipase L1 (2-acylglycerophosphotidate, n-C14:0) (periplasm) | H2O + 1-tetradecanoyl-sn-glycerol 3-phosphate ⇌ H+ + Glycerol-3-phosphate + Myristic acid | cytosol | 3.1.1.5 | WP_004081546.1 | -
rxn09108_c0: Phosphatidylglycerol synthase (n-C12:0) | Glycerol-3-phosphate + CDP-1,2-didodecanoylglycerol ⇌ CMP + Phosphatidylglycerophosphate didodecanoyl | cytosol | 2.7.8.5 | WP_004082412.1 | -
rxn09112_c0: Phosphatidylglycerol synthase (n-C16:1) | Glycerol-3-phosphate + CDP-1,2-dihexadec-9-enoylglycerol ⇌ CMP + Phosphatidylglycerophosphate dihexadec-9-enoyl | cytosol | 2.7.8.5 | WP_004082412.1 | -
rxn08839_c0: Lysophospholipase L2 (2-acylglycerophosphoethanolamine, n-C14:0) | H2O + 2-Acyl-sn-glycero-3-phosphoethanolamine tetradecanoyl ⇌ H+ + Glycerophosphoethanolamine + Myristic acid | cytosol | 3.1.1.5 | WP_004081546.1 | -
rxn08844_c0: Lysophospholipase L2 (2-acylglycerophosphoethanolamine, n-C18:1) | H2O + 2-Acyl-sn-glycero-3-phosphoethanolamine octadec-11-enoyl ⇌ H+ + Glycerophosphoethanolamine + octadecenoate | cytosol | 3.1.1.5 | WP_004081546.1 | -
rxn08843_c0: Lysophospholipase L2 (2-acylglycerophosphoethanolamine, n-C18:0) | H2O + 2-Acyl-sn-glycero-3-phosphoethanolamine (n-C18:0) ⇌ H+ + Glycerophosphoethanolamine + ocdca | cytosol | 3.1.1.5 | WP_004081546.1 | -
rxn08804_c0: Lysophospholipase L1 (2-acylglycerophosphoethanolamine, n-C14:0) (periplasm) | H2O + 1-Acyl-sn-glycero-3-phosphoethanolamine tetradecanoyl ⇌ H+ + Glycerophosphoethanolamine + Myristic acid | cytosol | 3.1.1.5 | WP_004081546.1 | -
rxn08803_c0: Lysophospholipase L1 (2-acylglycerophosphoethanolamine, n-C12:0) (periplasm) | H2O + 1-Acyl-sn-glycero-3-phosphoethanolamine dodecanoyl ⇌ H+ + Glycerophosphoethanolamine + ddca | cytosol | 3.1.1.5 | WP_004081546.1 | -
rxn08806_c0: Lysophospholipase L1 (2-acylglycerophosphoethanolamine, n-C16:0) (periplasm) | H2O + 1-Acyl-sn-glycero-3-phosphoethanolamine hexadecanoyl ⇌ H+ + Palmitate + Glycerophosphoethanolamine | cytosol | 3.1.1.5 | WP_004081546.1 | -
rxn08813_c0: Lysophospholipase L1 (2-acylglycerophosphoglycerol, n-C16:0) (periplasm) | H2O + 1-Acyl-sn-glycero-3-phosphoglycerol hexadecanoyl ⇌ H+ + Palmitate + Glycerophosphoglycerol | cytosol | 3.1.1.5 | WP_004081546.1 | -
rxn08848_c0: Lysophospholipase L2 (2-acylglycerophosphoglycerol, n-C16:0) | H2O + 2-Acyl-sn-glycero-3-phosphoglycerol hexadecanoyl ⇌ H+ + Palmitate + Glycerophosphoglycerol | cytosol | 3.1.1.5 | WP_004081546.1 | -
rxn08669_c0: Glycerophosphodiester phosphodiesterase (Glycerophosphoglycerol) | H2O + Glycerophosphoglycerol → H+ + Glycerol-3-phosphate + Glycerol | cytosol | 3.1.4.46 | WP_004082090.1 | -
rxn08814_c0: Lysophospholipase L1 (2-acylglycerophosphoglycerol, n-C16:1) (periplasm) | H2O + 1-Acyl-sn-glycero-3-phosphoglycerol hexadec-9-enoyl ⇌ H+ + Glycerophosphoglycerol + hexadecenoate | cytosol | 3.1.1.5 | WP_004081546.1 | -
rxn08845_c0: Lysophospholipase L2 (2-acylglycerophosphoglycerol, n-C12:0) | H2O + 2-Acyl-sn-glycero-3-phosphoglycerol dodecanoyl ⇌ H+ + ddca + Glycerophosphoglycerol | cytosol | 3.1.1.5 | WP_004081546.1 | -
rxn08810_c0: Lysophospholipase L1 (2-acylglycerophosphoglycerol, n-C12:0) (periplasm) | H2O + 1-Acyl-sn-glycero-3-phosphoglycerol dodecanoyl ⇌ H+ + ddca + Glycerophosphoglycerol | cytosol | 3.1.1.5 | WP_004081546.1 | -
rxn08815_c0: Lysophospholipase L1 (2-acylglycerophosphoglycerol, n-C18:0) (periplasm) | H2O + 1-Acyl-sn-glycero-3-phosphoglycerol octadecanoyl ⇌ H+ + ocdca + Glycerophosphoglycerol | cytosol | 3.1.1.5 | WP_004081546.1 | -
rxn08850_c0: Lysophospholipase L2 (2-acylglycerophosphoglycerol, n-C18:0) | H2O + 2-Acyl-sn-glycero-3-phosphoglycerol octadecanoyl ⇌ H+ + ocdca + Glycerophosphoglycerol | cytosol | 3.1.1.5 | WP_004081546.1 | -
rxn09128_c0: Phospholipase A1 (phosphatidate, n-C18:0) (periplasm) | H+ + ocdca + 2-octadecanoyl-sn-glycerol 3-phosphate → H2O + 1,2-dioctadecanoyl-sn-glycerol 3-phosphate | cytosol | 3.1.1.32 | - | -
rxn08311_c0: CDP-diacylglycerol synthetase (n-C18:0) | CTP + 1,2-dioctadecanoyl-sn-glycerol 3-phosphate → PPi + H+ + CDP-1,2-dioctadecanoylglycerol | cytosol | 2.7.7.41 | WP_004081613.1 | -
rxn09067_c0: Phosphatidate phosphatase (n-C18:0) | H2O + 1,2-dioctadecanoyl-sn-glycerol 3-phosphate → Phosphate + H+ + 1,2-Diacyl-sn-glycerol dioctadecanoyl | cytosol | 3.1.3.4 | - | -
rxn08299_c0: diacylglycerol kinase (n-C18:0) | ATP + 1,2-Diacyl-sn-glycerol dioctadecanoyl → ADP + 1,2-dioctadecanoyl-sn-glycerol 3-phosphate | cytosol | 2.7.1.107 | WP_015646099.1 | -
rxn10282_c0: stearoyl-UDP-glucosyltransferase (monoglucosyl) | UDP-glucose + 1,2-Diacyl-sn-glycerol dioctadecanoyl → Monoglucosyl-1,2 distearoylglycerol + UDP | cytosol | - | - | -
rxn10273_c0: stearoyl-UDP-glucosyltransferase (diglucosyl) | UDP-glucose + Monoglucosyl-1,2 distearoylglycerol → UDP + Diglucosyl-1,2 distearoylglycerol | cytosol | - | - | -
rxn10291_c0: stearoyl-lipoteichoic acid synthesis (n=24), linked, unsubstituted | 24 CDPglycerol + Diglucosyl-1,2 distearoylglycerol → 24 CMP + 24 H+ + Stearoyllipoteichoic acid (n=24), linked, unsubstituted | cytosol | 2.7.8.12 | - | -
rxn10309_c0: stearoyl-lipoteichoic acid synthesis (n=24), linked, N-acetylglucosamine substituted | 24 UDP-N-acetylglucosamine + Stearoyllipoteichoic acid (n=24), linked, unsubstituted ⇌ 24 UDP + Stearoyllipoteichoic acid (n=24), linked, N-acetyl-D-glucosamine | cytosol | 2.7.8.- | WP_004080858.1 or WP_004081942.1 | -
rxn10300_c0: stearoyl-lipoteichoic acid synthesis (n=24), linked, glucose substituted | 24 UDP-glucose + Stearoyllipoteichoic acid (n=24), linked, unsubstituted → 24 UDP + Stearoyllipoteichoic acid (n=24), linked, glucose substituted | cytosol | 2.4.1.52 | - | -
rxn10318_c0: stearoyl-lipoteichoic acid synthesis (n=24), unlinked, D-alanine substituted | 24 ATP + 24 D-Alanine + Stearoyllipoteichoic acid (n=24), linked, unsubstituted → 24 PPi + 24 AMP + 48 H+ + Stearoyllipoteichoic acid (n=24), linked, D-alanine substituted | cytosol | - | - | -
rxn08812_c0: Lysophospholipase L1 (2-acylglycerophosphoglycerol, n-C14:1) (periplasm) | H2O + 1-Acyl-sn-glycero-3-phosphoglycerol tetradec-7-enoyl ⇌ H+ + Glycerophosphoglycerol + tetradecenoate | cytosol | 3.1.1.5 | WP_004081546.1 | -
rxn08846_c0: Lysophospholipase L2 (2-acylglycerophosphoglycerol, n-C14:0) | H2O + 2-Acyl-sn-glycero-3-phosphoglycerol tetradecanoyl ⇌ H+ + Glycerophosphoglycerol + Myristic acid | cytosol | 3.1.1.5 | WP_004081546.1 | -